iSS1393 (opencobra/cobratoolbox): CoA Catabolism
Organism: Mus musculus
4 reactions and 3 genes.

reaction | equation | compartment | EC | gene rule | PMID
DPCOAPP: pyrophasphatase (dephospho-CoA) | H2O + Dephospho-CoA -> 2 H+ + AMP + Pantetheine 4'-phosphate | cytosol | 3.6.1.9 | - | -
PAN4PP: phosphatase (pan4p) | H2O + Pantetheine 4'-phosphate -> phosphate + pantetheine | cytosol | 3.1.3.- | - | -
PNTEH: Hydrolase Class ( RXN R02973) | H2O + pantetheine -> cysteaminium + (R)-Pantothenate | cytosol | 3.5.1.92 | Vnn3 or Vnn3 or Aldh9a1 | -
LAPCOAl: lysosomal acid phosphorylase (CoA) | H2O + CoA -> phosphate + Dephospho-CoA | lysosome | - | Acp2 | -

Genes: Acp2, Vnn3, Aldh9a1